# Cardiolipin Biosynthesis CL(a-13:0/i-21:0/a-21:0/i-24:0) (SMP0048244, PW049150)

Organism: Homo sapiens
Category: Disease

## Description
Cardiolipin (CL) is an important component of the inner mitochondrial membrane where it constitutes about 20% of the total lipid composition. It is essential for the optimal function of numerous enzymes that are involved in mitochondrial energy metabolism. (Wikipedia) Cardiolipin biosynthesis occurs mainly in the mitochondria, but there also exists an alternative synthesis route for CDP-diacylglycerol that takes place in the endoplasmic reticulum. This second route may supplement this pathway. All membrane-localized enzymes are coloured dark green in the image. First, dihydroxyacetone phosphate (or glycerone phosphate) from glycolysis is used by the cytosolic enzyme glycerol-3-phosphate dehydrogenase [NAD(+)] to synthesize sn-glycerol 3-phosphate. Second, the mitochondrial outer membrane enzyme glycerol-3-phosphate acyltransferase esterifies an acyl-group to the sn-1 position of sn-glycerol 3-phosphate to form 1-acyl-sn-glycerol 3-phosphate (lysophosphatidic acid or LPA). Third, the enzyme 1-acyl-sn-glycerol-3-phosphate acyltransferase converts LPA into phosphatidic acid (PA or 1,2-diacyl-sn-glycerol 3-phosphate) by esterifying an acyl-group to the sn-2 position of the glycerol backbone. PA is then transferred to the inner mitochondrial membrane to continue cardiolipin synthesis. Fourth, magnesium-dependent phosphatidate cytidylyltransferase catalyzes the conversion of PA into CDP-diacylglycerol. Fifth, CDP-diacylglycerol--glycerol-3-phosphate 3-phosphatidyltransferase synthesizes phosphatidylglycerophosphate (PGP). Sixth, phosphatidylglycerophosphatase and protein-tyrosine phosphatase dephosphorylates PGP to form phosphatidylglycerol (PG). Last, cardiolipin synthase catalyzes the synthesis of cardiolipin by transferring a phosphatidyl group from a second CDP-diacylglycerol to PG. It requires a divalent metal cation cofactor. Newly synthesized cardiolipins undergo remodeling, a process carried out by the enzyme tafazzin. A mutated tafazzin gene disrupts this post-synthetic remodeling and causes Barth syndrome (BTHS), an X-linked human disease (PMID: 16973164). BTHS patients seem to lack acyl specificity and consequently, many potential cardiolipin species can exist (PMID: 16226238).

## Steps
1. NADH + Dihydroxyacetone phosphate + Hydrogen Ion => NAD + Glycerol 3-phosphate; enzyme: Glycerol-3-phosphate dehydrogenase [NAD(+)], cytoplasmic (GPD1)
2. Anteisotridecanoyl-CoA + Glycerol 3-phosphate => Coenzyme A + LPA(a-13:0/0:0); enzyme: Glycerol-3-phosphate acyltransferase 1, mitochondrial (GPAM)
3. Isoheneicosanoyl-CoA + LPA(a-13:0/0:0) => Coenzyme A + PA(a-13:0/i-21:0); enzyme: 1-acyl-sn-glycerol-3-phosphate acyltransferase epsilon (AGPAT5)
4. Cytidine triphosphate + PA(a-13:0/i-21:0) => CDP-DG(a-13:0/i-21:0) + Pyrophosphate; enzyme: Phosphatidate cytidylyltransferase 2 (CDS2); EC 2.7.7.41
5. CDP-DG(a-13:0/i-21:0) + Glycerol 3-phosphate => Cytidine monophosphate + PGP(a-13:0/i-21:0); enzyme: CDP-diacylglycerol--glycerol-3-phosphate 3-phosphatidyltransferase, mitochondrial (PGS1); EC 2.7.8.5
6. PGP(a-13:0/i-21:0) + Water => PG(a-13:0/i-21:0) + Phosphate; enzyme: Phosphatidylglycerophosphatase and protein-tyrosine phosphatase 1 (PTPMT1)
7. PG(a-13:0/i-21:0) + CDP-DG(a-21:0/i-24:0) => Cytidine monophosphate + CL(a-13:0/i-21:0/a-21:0/i-24:0); enzyme: Cardiolipin synthase (CRLS1)

## Linked pathways
Glycolysis via Dihydroxyacetone phosphate

## Proteins
Phosphatidate cytidylyltransferase 2 (CDS2, O95674); Cardiolipin synthase (CRLS1, Q9UJA2); CDP-diacylglycerol--glycerol-3-phosphate 3-phosphatidyltransferase, mitochondrial (PGS1, Q32NB8); Glycerol-3-phosphate acyltransferase 1, mitochondrial (GPAM, Q9HCL2); Glycerol-3-phosphate dehydrogenase [NAD(+)], cytoplasmic (GPD1, P21695); Phosphatidylglycerophosphatase and protein-tyrosine phosphatase 1 (PTPMT1, Q8WUK0); 1-acyl-sn-glycerol-3-phosphate acyltransferase epsilon (AGPAT5, Q9NUQ2)

## Metabolites
Anteisotridecanoyl-CoA; CDP-DG(a-13:0/i-21:0); CDP-DG(a-21:0/i-24:0); CL(a-13:0/i-21:0/a-21:0/i-24:0); Coenzyme A; Cytidine monophosphate; Cytidine triphosphate; Dihydroxyacetone phosphate; Glycerol 3-phosphate; Hydrogen Ion; Isoheneicosanoyl-CoA; LPA(a-13:0/0:0); NAD; NADH; PA(a-13:0/i-21:0); PG(a-13:0/i-21:0); PGP(a-13:0/i-21:0); Phosphate; Pyrophosphate; Water

## References
PMID 16678169, PMID 21173190, PMID 22409430, PMID 18238778, PMID 16460752, PMID 24549054, PMID 7772607, PMID 14702039, PMID 17974005